Cysteine Metabolism in an organism or community that the file does not name
Subsystem of lane121s003972_shovill (franciscozorrilla/soil_auxo), a genome-scale metabolic model of an organism or community that the file does not name. It holds 12 reactions and 14 genes.
The model file names no subsystems; reactions are grouped by the subsystem or pathway that their identifiers have in BiGG, VMH, KEGG or MetaCyc, so a group may be only a fragment of its pathway.

- Adenosine 5'-phosphosulfate + ATP => ADP + H+ + 3'-Phosphoadenylyl sulfate in the cytosol. Adenylyl-sulfate kinase (EC 2.7.1.25), encoded by contig00003_190 or contig00005_189.
- 3'-Phosphoadenylyl sulfate + Reduced thioredoxin => 2 H+ + Adenosine 3',5'-bisphosphate + Sulfite + Oxidized thioredoxin in the cytosol. Phosphoadenylyl-sulfate reductase (thioredoxin) (EC 1.8.4.8), encoded by contig00002_857 or contig00003_193 or contig00004_112.
- H2O + Adenosine 3',5'-bisphosphate => AMP + Phosphate in the cytosol. 3',5'-bisphosphate nucleotidase (EC 3.1.3.7, 3.1.3.97), no gene assigned.
- Cys Gly + H2O => L-Cysteine + Glycine in the cytosol. Alanyl aminopeptidase (cys-gly) (EC 3.4.11.1, 3.4.11.2, 3.4.11.23, 3.4.13.-, 3.4.13.18), encoded by contig00001_110 or contig00002_384 or contig00002_757.
- L-Cysteine <=> L-Alanine + Sulfur in the cytosol. Cysteine desulfurase, encoded by contig00002_757.
- 2-Oxoglutarate + L-Cysteine => L-Glutamate + Mercaptopyruvate in the cytosol. Cysteine transaminase (EC 2.6.1.1, 2.6.1.3), encoded by contig00004_187.
- Acetyl-CoA + L-Serine <=> O-Acetyl-L-serine + CoA in the cytosol. Serine O-acetyltransferase (EC 2.3.1.30), encoded by contig00005_162 or contig00009_11.
- O-Acetyl-L-serine + Reduced thioredoxin + Thiosulfate => Acetate + L-Cysteine + H+ + Sulfite + Oxidized thioredoxin in the cytosol. Cysteine synthase  Thiosulfate (EC 2.5.1.47, 2.5.1.49, 4.2.99.8), encoded by contig00010_10.
- O-Acetyl-L-serine + Hydrogen sulfide => Acetate + L-Cysteine + H+ in the cytosol. Cysteine synthase (EC 2.5.1.47, 2.5.1.65), encoded by contig00002_1007.
- O-Acetyl-L-serine + Hydrogen sulfide => Acetate + L-Cysteine + H+ in the cytosol. Cysteine synthase (EC 2.5.1.47, 2.5.1.65), encoded by contig00010_10.
- O-Acetyl-L-serine + Thiosulfate => Acetate + S-Sulfo-L-cysteine in the cytosol. O-acetyl-L-serine sulfhydrylase (EC 2.5.1.47), encoded by contig00005_86 or contig00010_10.
- 2 Reduced glutathione + S-Sulfo-L-cysteine => L-Cysteine + Oxidized glutathione + H+ + Sulfite in the cytosol. S-sulfo-L-cysteine sulfite lyase, no gene assigned.